Valine, leucine and isoleucine biosynthesis in Streptococcus pneumoniae R6
Subsystem of Streptococcus pneumoniae R6 (ModelSEED/ProjectNotebooks), a genome-scale metabolic model of Streptococcus pneumoniae R6. It holds 9 reactions and 6 genes.
The model file names no subsystems; reactions are grouped by the subsystem or pathway that their identifiers have in BiGG, VMH, KEGG or MetaCyc, so a group may be only a fragment of its pathway.

reaction | equation | compartment | EC | gene rule | PMID
rxn00902: 3-Carboxy-3-hydroxy-4-methylpentanoate 3-methyl-2-oxobutanoate-lyase | H2O + Acetyl-CoA + 3-Methyl-2-oxobutanoate -> 2-Isopropylmalate + H+ + CoA | cytosol | 2.3.3.13, 4.1.3.12 | peg_1136 and peg_1135 | -
rxn02789: 2-Isopropylmalate hydro-lyase | 2-Isopropylmalate <-> H2O + 2-Isopropylmaleate | cytosol | 4.2.1.33 | peg_1132 | -
rxn02811: 3-Isopropylmalate hydro-lyase | 3-Isopropylmalate <-> H2O + 2-Isopropylmaleate | cytosol | 4.2.1.33 | peg_1132 | -
rxn03435: (R)-2,3-Dihydroxy-3-methylpentanoate:NADP+ oxidoreductase | 2,3-Dihydroxy-3-methylvalerate + NADP <-> H+ + (R)-3-Hydroxy-3-methyl-2-oxopentanoate + NADPH | cytosol | 1.1.1.86 | peg_403 | -
rxn03436: (S)-2-Aceto-2-hydroxybutanoate:NADP+ oxidoreductase (isomerizing) | 2-Aceto-2-hydroxybutanoate <-> (R)-3-Hydroxy-3-methyl-2-oxopentanoate | cytosol | 1.1.1.86, 5.4.99.3 | peg_403 | -
rxn03437: (R)-2,3-Dihydroxy-3-methylpentanoate hydro-lyase | 2,3-Dihydroxy-3-methylvalerate -> H2O + 3MOP | cytosol | 4.2.1.9 | peg_1932 | -
rxn03062: 3-Isopropylmalate:NAD+ oxidoreductase | 3-Isopropylmalate + NAD <-> H+ + 2-isopropyl-3-oxosuccinate + NADH | cytosol | 1.1.1.85 | peg_1134 | -
rxn01208: 2-Oxo-4-methyl-3-carboxypentanoate decarboxylation | H+ + 2-isopropyl-3-oxosuccinate -> CO2 + 4MOP | cytosol | - | none (spontaneous) | -
rxn03068: (R)-2,3-Dihydroxy-3-methylbutanoate:NADP+ oxidoreductase | 2,3-Dihydroxy-isovalerate + NADP <-> H+ + 2-Oxo-3-hydroxyisovalerate + NADPH | cytosol | 1.1.1.86 | peg_403 | -

Genes: peg_1136, peg_1135, peg_403, peg_1932, peg_1132, peg_1134